Cardiolipin Biosynthesis CL(16:0/i-19:0/20:0/i-21:0) (SMP0209055)

Organism: Homo sapiens
Category: Metabolite Pathway / Metabolic

Description:
Cardiolipin (CL) is an important component of the inner mitochondrial membrane where it constitutes about 20% of the total lipid composition. It is essential for the optimal function of numerous enzymes that are involved in mitochondrial energy metabolism (Wikipedia). Cardiolipin biosynthesis occurs mainly in the mitochondria, but there also exists an alternative synthesis route for CDP-diacylglycerol that takes place in the endoplasmic reticulum. This second route may supplement this pathway. All membrane-localized enzymes are coloured dark green in the image. First, dihydroxyacetone phosphate (or glycerone phosphate) from glycolysis is used by the cytosolic enzyme glycerol-3-phosphate dehydrogenase [NAD(+)] to synthesize sn-glycerol 3-phosphate. Second, the mitochondrial outer membrane enzyme glycerol-3-phosphate acyltransferase esterifies an acyl-group to the sn-1 position of sn-glycerol 3-phosphate to form 1-acyl-sn-glycerol 3-phosphate (lysophosphatidic acid or LPA). Third, the enzyme 1-acyl-sn-glycerol-3-phosphate acyltransferase converts LPA into phosphatidic acid (PA or 1,2-diacyl-sn-glycerol 3-phosphate) by esterifying an acyl-group to the sn-2 position of the glycerol backbone. PA is then transferred to the inner mitochondrial membrane to continue cardiolipin synthesis. Fourth, magnesium-dependent phosphatidate cytidylyltransferase catalyzes the conversion of PA into CDP-diacylglycerol. Fifth, CDP-diacylglycerol--glycerol-3-phosphate 3-phosphatidyltransferase synthesizes phosphatidylglycerophosphate (PGP). Sixth, phosphatidylglycerophosphatase and protein-tyrosine phosphatase dephosphorylates PGP to form phosphatidylglycerol (PG). Last, cardiolipin synthase catalyzes the synthesis of cardiolipin by transferring a phosphatidyl group from a second CDP-diacylglycerol to PG. It requires a divalent metal cation cofactor.

References:
PMID 16678169, PMID 21173190, PMID 22409430, PMID 18238778, PMID 16460752, PMID 24549054, PMID 7772607, PMID 14702039, PMID 17974005